AGORA2 Clostridioides difficile QCD 76w55: Pyrimidine synthesis
Organism: Clostridioides difficile QCD 76w55
9 reactions and 20 genes.

reaction | equation | compartment | EC | gene rule | PMID
Carbamoyl-Phosphate Synthase (Glutamine-Hydrolysing) | 2 ATP + L-glutamine + Water + Bicarbonate → 2 ADP + Carbamoyl phosphate + L-glutamate + 2 proton + hydrogenphosphate | cytosol | 6.3.5.5 | 479832.7.3331_1.peg or 479832.7.3332_1.peg or 479832.7.3333_1.peg or 479832.7.3334_4.peg or 479832.7.3335_1.peg or 479832.7.3336_1.peg or 479832.7.3337_4.peg | -
aspartate carbamoyltransferase | L-aspartate + Carbamoyl phosphate → N-Carbamoyl-L-aspartate + proton + hydrogenphosphate | cytosol | 2.1.3.2 | 479832.7.3228_5.peg | -
Dihydroorotase | (S)-dihydroorotate + Water ⇌ N-Carbamoyl-L-aspartate + proton | cytosol | 3.5.2.3 | 479832.7.1070_6.peg | -
Orotidine-5-phosphate pyrophosphate phosphoribosyltransferase | Orotate + 5-Phospho-alpha-D-ribose 1-diphosphate → Orotidine 5-phosphate + Diphosphate | cytosol | 2.4.2.10 | 479832.7.3231_13.peg | -
Orotidine-5-Phosphate Decarboxylase | proton + Orotidine 5-phosphate → Carbon dioxide + UMP | cytosol | 4.1.1.23 | 479832.7.3338_14.peg | -
Uridine Kinase (ATP:Uridine) | ATP + Uridine → ADP + proton + UMP | cytosol | 2.7.1.213, 2.7.1.48 | UAA_RS0204735 | -
uridine kinase (GTP:Uridine) | GTP + Uridine → GDP + proton + UMP | cytosol | 2.7.1.48 | UAA_RS0204735 | -
uridine kinase (ITP:Uridine) | ITP(3-) + Uridine → proton + IDP(3-) + UMP | cytosol | 2.7.1.48 | UAA_RS0204735 | -
yUMP synthetase | alpha-D-Ribose 5-phosphate + uracil ⇌ Water + Pseudouridine 5-phosphate | cytosol | 4.2.1.70 | ((UAA_RS0202305 or UAA_RS0211100) and UAA_RS0208260) or ((UAA_RS20830 or UAA_RS0203745) and UAA_RS0214995 and (WP_009890007.1 or UAA_RS0212210) and unknown genes | -